Pathway: Monobactam biosynthesis - Marinobacter sp. MMG032
KEGG pathway mamm00261
Organism: Marinobacter sp. MMG032 (Prokaryotes > Bacteria > other Gammaproteobacteria > Marinobacter)
The steps and any description are KEGG's general ones. This genome's genes are matched to them by orthology.
Only part of this genome's gene assignments is listed here.
Class: Metabolism > Biosynthesis of other secondary metabolites

[Reactions]
  Sulfate => Adenylyl sulfate. ATP + Sulfate <=> Diphosphate + Adenylyl sulfate (R00529, EC 2.7.7.4). Catalysed by sulfate adenylyltransferase subunit 1: cysN (ABNF92_16875), cysN (ABNF92_17305); sulfate adenylyltransferase subunit 2: cysD (ABNF92_16880), cysD (ABNF92_17300).
  Pyruvate + L-Aspartate 4-semialdehyde => (2S,4S)-4-Hydroxy-2,3,4,5-tetrahydrodipicolinate. L-Aspartate 4-semialdehyde + Pyruvate <=> (2S,4S)-4-Hydroxy-2,3,4,5-tetrahydrodipicolinate + H2O (R10147, EC 4.3.3.7). Catalysed by 4-hydroxy-tetrahydrodipicolinate synthase: dapA (ABNF92_19165).
  (2S,4S)-4-Hydroxy-2,3,4,5-tetrahydrodipicolinate => 2,3,4,5-Tetrahydrodipicolinate. 2,3,4,5-Tetrahydrodipicolinate + NAD+ + H2O <=> (2S,4S)-4-Hydroxy-2,3,4,5-tetrahydrodipicolinate + NADH + H+ (R04198, EC 1.17.1.8). Catalysed by 4-hydroxy-tetrahydrodipicolinate reductase: dapB (ABNF92_13640).
  (2S,4S)-4-Hydroxy-2,3,4,5-tetrahydrodipicolinate => 2,3,4,5-Tetrahydrodipicolinate. 2,3,4,5-Tetrahydrodipicolinate + NADP+ + H2O <=> (2S,4S)-4-Hydroxy-2,3,4,5-tetrahydrodipicolinate + NADPH + H+ (R04199, EC 1.17.1.8). Catalysed by 4-hydroxy-tetrahydrodipicolinate reductase: dapB.

[Other genes on the map]
  asd (ABNF92_00360): aspartate-semialdehyde dehydrogenase [K00133; EC 1.2.1.11]
